One subsystem of EMBL GEMs Campylobacter ureolyticus RIGS 9880, a genome-scale metabolic model of Campylobacter ureolyticus RIGS 9880: 10 reactions and 8 genes.
The model file names no subsystems; reactions are grouped by the subsystem or pathway that their identifiers have in BiGG, VMH, KEGG or MetaCyc, so a group may be only a fragment of its pathway.

1. Acyl Carrier Protein Synthase, EC 3.6.1.-
   CoA + H2O -> 2 H+ + Pantetheine 4'-phosphate + Adenosine 3',5'-bisphosphate  (cytosol)
   Genes: WP_050333933.1

2. Futalosine synthase
   Chorismate + H+ + IMP + Phosphoenolpyruvate -> CO2 + 2 Phosphate + Pyruvate + Futalosine  (cytosol)
   Genes: WP_050333553.1

3. Futalosine hydrolase, EC 3.2.2.26
   H2O + Futalosine -> Hypoxanthine + De-hypoxanthine futalosine  (cytosol)

4. Dehypoxanthinylfutalosine cyclase
   2 S-Adenosyl-L-methionine + 2 Flavodoxin reduced + De-hypoxanthine futalosine -> 2 5'-Deoxyadenosine + 2 Flavodoxin semi oxidized + 2 L-Methionine + Cyclic de-hypoxanthine futalosine  (cytosol)
   Genes: WP_050335168.1 or WP_050335331.1

5. 1,4-dihydroxy-6-naphthoate synthase
   Cyclic de-hypoxanthine futalosine -> 1,4-Dihydroxy-2-naphthoate + D-Glyceraldehyde  (cytosol)
   Genes: WP_050333494.1

6. Hydroxymethylpyrimidine kinase (CTP)
   4-Amino-5-hydroxymethyl-2-methylpyrimidine + CTP -> 4-Amino-2-methyl-5-phosphomethylpyrimidine + CDP + H+  (cytosol)
   Genes: WP_050333490.1

7. Hydroxymethylpyrimidine kinase (UTP)
   4-Amino-5-hydroxymethyl-2-methylpyrimidine + UTP -> 4-Amino-2-methyl-5-phosphomethylpyrimidine + H+ + UDP  (cytosol)
   Genes: WP_050333490.1

8. Hydroxymethylpyrimidine kinase (GTP)
   4-Amino-5-hydroxymethyl-2-methylpyrimidine + GTP -> 4-Amino-2-methyl-5-phosphomethylpyrimidine + GDP + H+  (cytosol)
   Genes: WP_050333490.1

9. Phosphopantothenate-cysteine ligase, EC 6.3.2.5
   D-4'-Phosphopantothenate + CTP + L-Cysteine -> N-((R)-4-Phosphopantothenoyl)-L-cysteine + CDP + H+ + Phosphate  (cytosol)
   Genes: WP_082162611.1

10. Protoporphyrinogen oxidase (anaerobic, FAD)
   3 FAD + Protoporphyrinogen IX -> 3 FADH2 + Protoporphyrin  (cytosol)
   Genes: WP_050335079.1

Subsystem: Vitamins and Cofactor Biosynthesis